Pathway: Porphyrin metabolism - Helicobacter pylori UM066
KEGG pathway hpyu00860
Organism: Helicobacter pylori UM066 (Prokaryotes > Bacteria > Campylobacterota > Helicobacter)
Derived from the reference map by orthology, which does not show that the pathway is active here.
Class: Metabolism > Metabolism of cofactors and vitamins

Heme biosynthesis, plants and bacteria, glutamate => heme (module M00121, complete in this genome):
1. L-Glutamate => L-Glutamyl-tRNA(Glu). tRNA(Glu) + L-Glutamate + ATP <=> L-Glutamyl-tRNA(Glu) + Diphosphate + AMP (R05578, EC 6.1.1.17). Catalysed by glutamyl-tRNA synthetase: K751_05170.
2. L-Glutamyl-tRNA(Glu) => (S)-4-Amino-5-oxopentanoate. L-Glutamyl-tRNA(Glu) + NADPH + H+ <=> (S)-4-Amino-5-oxopentanoate + tRNA(Glu) + NADP+ (R04109, EC 1.2.1.70). Catalysed by glutamyl-tRNA reductase: K751_06240.
3. (S)-4-Amino-5-oxopentanoate => 5-Aminolevulinate. 5-Aminolevulinate <=> (S)-4-Amino-5-oxopentanoate (R02272, EC 5.4.3.8). Catalysed by glutamate-1-semialdehyde 2,1-aminomutase: K751_05910.
4. 5-Aminolevulinate => Porphobilinogen. 2 5-Aminolevulinate <=> Porphobilinogen + 2 H2O (R00036, EC 4.2.1.24). Catalysed by porphobilinogen synthase: K751_06820.
5. Porphobilinogen => Hydroxymethylbilane. 4 Porphobilinogen + H2O <=> Hydroxymethylbilane + 4 Ammonia (R00084, EC 2.5.1.61). Catalysed by hydroxymethylbilane synthase: hemC (K751_06250).
6. Hydroxymethylbilane => Uroporphyrinogen III. Hydroxymethylbilane <=> Uroporphyrinogen III + H2O (R03165, EC 4.2.1.75). Catalysed by uroporphyrinogen-III synthase: K751_01495.
7. Uroporphyrinogen III => Coproporphyrinogen III. Uroporphyrinogen III <=> Coproporphyrinogen III + 4 CO2 (R03197, EC 4.1.1.37). Catalysed by uroporphyrinogen decarboxylase: K751_03650.
8. Coproporphyrinogen III => Protoporphyrinogen IX. Coproporphyrinogen III + 2 S-Adenosyl-L-methionine <=> Protoporphyrinogen IX + 2 CO2 + 2 L-Methionine + 2 5'-Deoxyadenosine (R06895, EC 1.3.98.3). Catalysed by oxygen-independent coproporphyrinogen III oxidase: K751_04050.
9. Protoporphyrinogen IX => Protoporphyrin. Protoporphyrinogen IX + 3 Acceptor <=> Protoporphyrin + 3 Reduced acceptor (R12605, EC 1.3.99.-). Catalysed by protoporphyrinogen IX oxidase: K751_00350.
10. Protoporphyrin => Heme. Protoporphyrin + Fe2+ <=> Heme + 2 H+ (R00310, EC 4.98.1.1). Catalysed by protoporphyrin/coproporphyrin ferrochelatase: K751_02265.

Further reactions:
* Coproporphyrin III => Fe-coproporphyrin III. Fe-coproporphyrin III + 2 H+ <=> Coproporphyrin III + Fe2+ (R11329, EC 4.99.1.9). Catalysed by protoporphyrin/coproporphyrin ferrochelatase: K751_02265.
* Uroporphyrinogen I => Coproporphyrinogen I. Uroporphyrinogen I <=> Coproporphyrinogen I + 4 CO2 (R04972, EC 4.1.1.37). Catalysed by uroporphyrinogen decarboxylase: K751_03650.
* Heme => Biliverdin-IX-delta + Fe2+. Heme + 3 Reduced acceptor + 3 Oxygen <=> Biliverdin-IX-delta + CO + Fe2+ + 3 Acceptor + 3 H2O (R11816, EC 1.14.99.58). Catalysed by heme oxygenase (biliverdin-IX-beta and delta-forming): K751_05865.
* Heme => Biliverdin-IX-beta + Fe2+. Heme + 3 Reduced acceptor + 3 Oxygen <=> Biliverdin-IX-beta + CO + Fe2+ + 3 Acceptor + 3 H2O (R11817, EC 1.14.99.58). Catalysed by heme oxygenase (biliverdin-IX-beta and delta-forming): K751_05865.

Modules complete in this genome:
* Heme biosynthesis, plants and bacteria, glutamate => heme (M00121)
